# Protein processing in endoplasmic reticulum - Rhodococcus sp. JS3073
KEGG pathway rhjs04141
Organism: Rhodococcus sp. JS3073 (Prokaryotes > Bacteria > Actinomycetota > Rhodococcus)
Genes are placed on KEGG's reference pathway by orthology. The organism may not use every step.
Only part of this genome's gene assignments is listed here.
Class: Genetic Information Processing > Folding, sorting and degradation

[Genes]
htpG (OYT95_07190): molecular chaperone HtpG [K04079]
